One subsystem of Lactobacillus sp. HMSC068B07 (Tjmoutinho/Lactobacillus), a genome-scale metabolic model of Lactobacillus sp. HMSC068B07: 18 reactions and 19 genes.
The model file names no subsystems; reactions are grouped by the subsystem or pathway that their identifiers have in BiGG, VMH, KEGG or MetaCyc, so a group may be only a fragment of its pathway.

reaction | equation | compartment | EC | gene rule | PMID
L-ribulose-5-phosphate 4-epimerase | L-ribulose-5-phosphate ⇌ D-Xylulose5-phosphate | cytosol | 5.1.3.4 | 1715120_._3_._peg_._527 | -
ATP:D-xylulose 5-phosphotransferase | ATP + D-Lyxulose ⇌ ADP + H+ + D-Xylulose5-phosphate | cytosol | 2.7.1.17 | 1715120_._3_._peg_._505 | -
ATP:D-ribulose 5-phosphotransferase | ATP + D-Ribulose ⇌ ADP + H+ + D-Ribulose5-phosphate | cytosol | 2.7.1.16, 2.7.1.47 | 1715120_._3_._peg_._144 | -
D-xylose aldose-ketose-isomerase | Xylose ⇌ D-Lyxulose | cytosol | 5.3.1.5 | 1715120_._3_._peg_._1641 or 1715120_._3_._peg_._3017 | -
UTP:alpha-D-glucose-1-phosphate uridylyltransferase | UTP + Glucose-1-phosphate ⇌ PPi + UDP-glucose | cytosol | 2.7.7.9 | 1715120_._3_._peg_._2990 | -
rxn05122 | H2O + Digalacturonate ⇌ 2 D-Galacturonate | cytosol | 3.2.1.67 | 1715120_._3_._peg_._585 | -
D-Galacturonate aldose-ketose-isomerase | D-Galacturonate ⇌ D-Tagaturonate | cytosol | 5.3.1.12 | 1715120_._3_._peg_._1563 | -
ATP:3-dehydro-L-gulonate 6-phosphotransferase | ATP + 3-Dehydro-L-gulonate ⇌ ADP + H+ + 3-keto-L-gulonate-6-phosphate | cytosol | 2.7.1.53 | 1715120_._3_._peg_._103 | -
ATP:L-xylulose 1-phosphotransferase | ATP + L-Lyxulose ⇌ ADP + H+ + L-Xylulose 1-phosphate | cytosol | 2.7.1.5 | (1715120_._3_._peg_._2125 or 1715120_._3_._peg_._2130) or 1715120_._3_._peg_._103 | -
L-xylulose 1-phosphate glycolaldehyde-lyase (glycerone-phosphate-forming) | L-Xylulose 1-phosphate ⇌ Glycerone-phosphate + Glycolaldehyde | cytosol | 4.1.2.19 | 1715120_._3_._peg_._2350 | -
L-ribulose-5-phosphate 3-epimerase | L-ribulose-5-phosphate ⇌ L-Xylulose 5-phosphate | cytosol | 5.-.-.-, 5.1.3.1, 5.1.3.22 | 1715120_._3_._peg_._1970 or 1715120_._3_._peg_._2609 | -
ATP:L-xylulose 5-phosphotransferase | ATP + L-Lyxulose ⇌ ADP + H+ + L-Xylulose 5-phosphate | cytosol | 2.7.1.53 | 1715120_._3_._peg_._103 | -
D-Mannonate:NAD+ 5-oxidoreductase | NAD + D-Mannonate ⇌ NADH + H+ + D-Fructuronate | cytosol | 1.1.1.57 | 1715120_._3_._peg_._1561 | -
D-glucuronate aldose-ketose-isomerase | Glucuronate ⇌ D-Fructuronate | cytosol | 5.3.1.12 | 1715120_._3_._peg_._1563 | -
L-Arabitol:NADP+ 1-oxidoreductase | NADP + L-Lyxitol ⇌ NADPH + H+ + L-Arabinose | cytosol | 1.1.1.21 | 1715120_._3_._peg_._2405 | -
L-Arabinose aldose-ketose-isomerase | L-Arabinose ⇌ L-Ribulose | cytosol | 5.3.1.4 | 1715120_._3_._peg_._182 | -
D-mannonate hydro-lyase | D-Mannonate → H2O + 2-keto-3-deoxygluconate | cytosol | 4.2.1.8 | 1715120_._3_._peg_._1562 | -
2-Dehydro-3-deoxy-D-gluconate:NAD+ 5-oxidoreductase | NAD + 2-keto-3-deoxygluconate ⇌ NADH + H+ + 2,5-Diketo-3-deoxy-D-gluconate | cytosol | 1.1.1.125, 1.1.1.127 | 1715120_._3_._peg_._566 or 1715120_._3_._peg_._566 | -

Genes: 1715120_._3_._peg_._505, 1715120_._3_._peg_._527, 1715120_._3_._peg_._144, 1715120_._3_._peg_._182, 1715120_._3_._peg_._1641, 1715120_._3_._peg_._3017, 1715120_._3_._peg_._2990, 1715120_._3_._peg_._585, 1715120_._3_._peg_._566, 1715120_._3_._peg_._103, 1715120_._3_._peg_._1563, 1715120_._3_._peg_._2125, 1715120_._3_._peg_._2130, 1715120_._3_._peg_._1970, 1715120_._3_._peg_._2609, 1715120_._3_._peg_._1561, 1715120_._3_._peg_._2405, 1715120_._3_._peg_._1562, 1715120_._3_._peg_._2350

Subsystem: Pentose and glucuronate interconversions